Valine, leucine, and isoleucine metabolism in an organism or community that the file does not name
Subsystem of SRR9205691.asm1 (Gibbons-Lab/2021_microbiome_course_data), a genome-scale metabolic model of an organism or community that the file does not name. It holds 20 reactions and 15 genes.
The model file names no subsystems; reactions are grouped by the subsystem or pathway that their identifiers have in BiGG, VMH, KEGG or MetaCyc, so a group may be only a fragment of its pathway.

1. Dihydroxy-acid dehydratase (2,3-dihydroxy-3-methylbutanoate) (DHAD1), EC 4.2.1.9
   (R)-2,3-Dihydroxy-3-methylbutanoate -> 3-Methyl-2-oxobutanoate + H2O  (cytosol)
   Genes: k141_41_32

2. 2-isopropylmalate synthase (IPPS), EC 2.3.3.13
   3-Methyl-2-oxobutanoate + Acetyl-CoA + H2O -> 3-Carboxy-3-hydroxy-4-methylpentanoate + CoA + H+  (cytosol)
   Genes: k141_41_25 or k141_41_28

3. 2-isopropylmalate hydratase (IPPMIb), EC 4.2.1.33
   2-Isopropylmaleate + H2O <-> 3-Carboxy-3-hydroxy-4-methylpentanoate  (cytosol)
   Genes: k141_41_26 or k141_41_27 or (k141_41_26 and k141_41_27)

4. Valine transaminase (VALTA), EC 2.6.1.42, 2.6.1.6
   2-Oxoglutarate + L-Valine <-> 3-Methyl-2-oxobutanoate + L-Glutamate  (cytosol)
   Genes: k141_24_104 or k141_31_102

5. Valine-pyruvate aminotransferase (VPAMTr), EC 2.6.1.66
   3-Methyl-2-oxobutanoate + L-Alanine <-> Pyruvate + L-Valine  (cytosol)
   Genes: k141_1_124

6. 2-aceto-2-hydroxybutanoate synthase (ACHBS), EC 2.2.1.6
   2-Oxobutanoate + H+ + Pyruvate -> (S)-2-Aceto-2-hydroxybutanoate + CO2  (cytosol)
   Genes: k141_41_33

7. Ketol-acid reductoisomerase (2-Acetolactate) (KARA2), EC 1.1.1.86
   (S)-2-Aceto-2-hydroxybutanoate + H+ + NADPH <-> (R)-2,3-Dihydroxy-3-methylpentanoate + NADP+  (cytosol)
   Genes: k141_41_35

8. Dihydroxy-acid dehydratase (2,3-dihydroxy-3-methylpentanoate) (DHAD2), EC 4.2.1.9
   (R)-2,3-Dihydroxy-3-methylpentanoate -> (S)-3-Methyl-2-oxopentanoate + H2O  (cytosol)
   Genes: k141_41_32

9. Isoleucine transaminase (ILETA), EC 2.6.1.42
   2-Oxoglutarate + L-Isoleucine <-> (S)-3-Methyl-2-oxopentanoate + L-Glutamate  (cytosol)
   Genes: k141_24_104

10. Leucine transaminase (LEUTA), EC 2.6.1.42, 2.6.1.6, 2.6.1.67
   2-Oxoglutarate + L-Leucine <-> 4-Methyl-2-oxopentanoate + L-Glutamate  (cytosol)
   Genes: k141_24_104

11. Acetolactate synthase (ACLS), EC 2.2.1.6
   H+ + 2 Pyruvate -> (S)-2-Acetolactate + CO2  (cytosol)
   Genes: k141_41_33

12. Ketol-acid reductoisomerase (2,3-dihydroxy-3-methylbutanoate) (KARA1), EC 1.1.1.383, 1.1.1.86
   (R)-2,3-Dihydroxy-3-methylbutanoate + NADP+ <-> (S)-2-Acetolactate + H+ + NADPH  (cytosol)
   Genes: k141_41_35

13. IBHH
   2 methylbutyraldehyde + NADH <-> H+ + Isobutanol + NAD+  (cytosol)
   Genes: k141_1_54 or k141_38_27

14. 3-isopropylmalate dehydrogenase (IPMD), EC 1.1.1.85
   3-Carboxy-2-hydroxy-4-methylpentanoate + NAD+ -> 3-Carboxy-4-methyl-2-oxopentanoate + H+ + NADH  (cytosol)
   Genes: k141_41_29

15. 2-Oxo-4-methyl-3-carboxypentanoate decarboxylation (OMCDC), EC 1.1.1.85
   3-Carboxy-4-methyl-2-oxopentanoate + H+ -> 4-Methyl-2-oxopentanoate + CO2  (cytosol)
   Genes: k141_24_104 or k141_41_29 (can also be spontaneous)

16. 3-isopropylmalate dehydratase (IPPMIa), EC 4.2.1.33
   3-Carboxy-2-hydroxy-4-methylpentanoate <-> 2-Isopropylmaleate + H2O  (cytosol)
   Genes: k141_41_26 or k141_41_27 or (k141_41_26 and k141_41_27)

17. MB2CFO
   FAD + 2-methylbutanoyl-CoA -> Trans-2-Methylbut-2-enoyl-CoA + FADH2 + 4 H+  (cytosol)
   Genes: k141_31_154

18. Methylmalonate semialdehyde dehydrogenase (MMSAD1), EC 1.2.1.27
   2-Methyl-3-oxopropanoate + CoA + NAD+ -> CO2 + NADH + Propanoyl-CoA  (cytosol)

19. L-threonine deaminase (THRD_L), EC 4.3.1.19
   L-Threonine -> 2-Oxobutanoate + Ammonium  (cytosol)
   Genes: k141_1_126 or k141_41_33

20. Isoleucine biosynthesi step i (ilvg)
   2-Oxobutanoate + Hydroxy ethyl Thiamin diphosphate -> (S)-2-Aceto-2-hydroxybutanoate + Thiamine diphosphate  (cytosol)
   Genes: k141_41_33